MetaCyc:thiazole component of thiamine diphosphate biosynthesis III in an organism or community that the file does not name
Subsystem of Model Exported from COBRA Toolbox (emilpaulitz/PCM), a genome-scale metabolic model of an organism or community that the file does not name. It holds 4 reactions and 1 gene.

reaction | equation | compartment | EC | gene rule | PMID
NAD+:glycine ADP-D-ribosyltransferase (dehydroalanine-producing) | Glycine + H+, proton + [Protein]-L-cysteine + NAD+ + 1.22095 prot_Q38814 → 3 H2O, water + Nicotinamide + ADP-5-ethyl-4-methylthiazole-2-carboxylate + [Protein]-dehydroalanine | chloroplast | 2.4.2.60 | At5g54770 | -
R10711 | H2O, water + ADP-5-ethyl-4-methylthiazole-2-carboxylate + 1.21148 prot_Q38814 → Adenosine 5-monophosphate + 2 H+, proton + 2-(2-Carboxy-4-methylthiazol-5-yl)ethyl phosphate | chloroplast | - | At5g54770 | -
(reversible) | Adenosine 5-monophosphate + 2 H+, proton + 2-(2-Carboxy-4-methylthiazol-5-yl)ethyl phosphate + 0.730471 prot_Q38814 → H2O, water + ADP-5-ethyl-4-methylthiazole-2-carboxylate | chloroplast | - | At5g54770 | -
unknown reaction; added to make thiamine phostphate biosynthesis possible | H+, proton + [Protein]-dehydroalanine + Hydrosulfide + 0.447846 prot_standard → [Protein]-L-cysteine | chloroplast | - | - | -